One subsystem of 28137.14 (emmamglass/PATHGENN), a genome-scale metabolic model of Prevotella veroralis: 12 reactions and 10 genes.
The model file names no subsystems; reactions are grouped by the subsystem or pathway that their identifiers have in BiGG, VMH, KEGG or MetaCyc, so a group may be only a fragment of its pathway.
The model names genes by KEGG entries, such as mbj:KQ51_01759. These are probably homologs, not this organism's own genes.

- D-Ribose + ATP ⇌ ADP + H+ + ribose-5-phosphate in the cytosol. Ribokinase (EC 2.7.1.15), encoded by mbj:KQ51_01759.
- ribose-5-phosphate ⇌ D-Ribulose5-phosphate in the cytosol. 5-phosphoribose isomerase (EC 5.3.1.6), encoded by pmz:HMPREF0659_A6471.
- D-Ribulose5-phosphate ⇌ D-Xylulose5-phosphate in the cytosol. Erythrose-4-Phosphate Epimerase (EC 5.1.3.1), encoded by pmz:HMPREF0659_A5924.
- D-Xylulose5-phosphate + alpha-D-Ribose 5-phosphate ⇌ Sedoheptulose7-phosphate + Glyceraldehyde3-phosphate in the cytosol. Transketolase (EC 2.2.1.1), encoded by pmz:HMPREF0659_A6472.
- D-Xylulose5-phosphate + D-Erythrose4-phosphate ⇌ Glyceraldehyde3-phosphate + 6-O-phosphonato-beta-D-fructofuranose in the cytosol. D-Fructose 6-phosphate:D-glyceraldehyde-3-phosphate glycolaldehyde transferase (EC 2.2.1.1), encoded by pmz:HMPREF0659_A6472.
- deoxyribose-5-phosphate ⇌ Acetaldehyde + Glyceraldehyde3-phosphate in the cytosol. 2-Deoxy-D-Ribose-5-Phosphate Acetaldehyde-Lyase (D-Glyceraldehyde-3-Phosphate-Forming) (EC 4.1.2.4), encoded by pdn:HMPREF9137_0580.
- Glyceraldehyde3-phosphate + Sedoheptulose7-phosphate ⇌ D-fructose-6-phosphate + D-Erythrose4-phosphate in the cytosol. Sedoheptulose-7-Phosphate:D-Glyceraldehyde-3-Phosphate Glyceronetransferase (EC 2.2.1.2), no gene assigned.
- ATP + ribose-5-phosphate ⇌ AMP + H+ + PRPP in the cytosol. 5-phosphoribose pyrophosphorylase (EC 2.7.6.1), encoded by pmz:HMPREF0659_A6685.
- deoxyribose-5-phosphate + ADP + H+ ⇌ Thyminose + ATP in the cytosol. Deoxyribokinase (EC 2.7.1.15), encoded by mbj:KQ51_01759.
- Ribose 1-phosphate ⇌ alpha-D-Ribose 5-phosphate in the cytosol. Phosphoglucomutase (EC 5.4.2.2, 5.4.2.7), encoded by salx:SALLE_v1c03860 or pdn:HMPREF9137_2410.
- ATP + Glycerate ⇌ ADP + H+ + 2-Phospho-D-glycerate in the cytosol. ATP:(R)-glycerate 2-phosphotransferase (EC 2.7.1.-, 2.7.1.165, 2.7.1.31), encoded by caer:CSV91_07250.
- 6-phospho-D-glucono-1-5-lactone + H2O ⇌ 6-Phospho-D-gluconate + H+ in the cytosol. 6-Phosphogluconolactonase (EC 3.1.1.31), encoded by pje:CRM71_00490.

Subsystem: Pentose phosphate pathway